AGORA2 Cutibacterium acnes HL043PA2: Zeatin biosynthesis
Organism: Cutibacterium acnes HL043PA2
3 reactions and 3 genes.

1. 2-Isopentenyl-diphosphate:ATP delta2-isopentenyltransferase (2IPDPIPT)
   ATP + Dimethylallyl diphosphate + proton <-> Isopentenyladenosine-5-triphosphate + Diphosphate  (cytosol)
   Genes: HMPREF9571_RS10480 or WP_002517047.1

2. O-Acetyl-L-serine acetate-lyase (adding N6-substituted adenine) (ASAL)
   O-Acetyl-L-serine + trans-Zeatin <-> Acetate + proton + Lupinate  (cytosol)
   Genes: WP_002515322.1

3. 2-Isopentenyl-diphosphate:ADP delta2-isopentenyltransferase (IPDPIPT)
   ADP + Dimethylallyl diphosphate + proton <-> Isopnetenyladenosine-5-diphosphate + Diphosphate  (cytosol)
   Genes: HMPREF9571_RS10480 or WP_002517047.1